One subsystem of AGORA2 Streptococcus thermophilus JIM 8232, a genome-scale metabolic model of Streptococcus thermophilus JIM 8232, version 2.01: 9 reactions and 11 genes.

1. Lysine biosynthesis AAA pathway 2/AcetylCoA to Lysine
   N2-Acetyl-L-aminoadipyl-delta-phosphate + Nicotinamide adenine dinucleotide phosphate - reduced → N2-Acetyl-L-aminoadipate semialdehyde + Nicotinamide adenine dinucleotide phosphate + hydrogenphosphate  (cytosol)
   Genes: WP_014621738.1 or STH8232_RS06600

2. N2-(D-1-carboxylethyl)-L-lysine:NADP+ oxidoreductase (L-lysine-forming)
   Water + Lysopine + Nicotinamide adenine dinucleotide phosphate ⇌ proton + L-lysine + Nicotinamide adenine dinucleotide phosphate - reduced + Pyruvate  (cytosol)
   Genes: STH8232_RS09160 or proC

3. 4-hydroxy-tetrahydrodipicolinate synthase
   L-Aspartate 4-semialdehyde + Pyruvate ⇌ 4-hydroxy-tetrahydrodipicolinate + Water + proton  (cytosol)
   Genes: 1051074.3.1326.peg

4. 4-hydroxy-tetrahydrodipicolinate reductase
   4-hydroxy-tetrahydrodipicolinate + proton + Nicotinamide adenine dinucleotide - reduced ⇌ Water + Nicotinamide adenine dinucleotide + 2,3,4,5-Tetrahydrodipicolinate  (cytosol)
   Genes: 1051074.3.428.peg

5. L,L-diaminopimelate aminotransferase (irreversible)
   L-glutamate + Water + proton + 2,3,4,5-Tetrahydrodipicolinate → LL-2,6-Diaminoheptanedioate + 2-Oxoglutarate  (cytosol)
   Genes: 1051074.3.1851.peg

6. Acetyl-L,L-diaminopimelate aminotransferase, EC 2.6.1.-
   2-Oxoglutarate + N6-Acetyl-LL-2,6-diaminoheptanedioate ⇌ N Acetyl L 2 amino 6 oxopimelate + L-glutamate  (cytosol)
   Genes: 1051074.3.1850.peg

7. 2,3,4,5-Tetrahydrodipicolinate conversion to L-2-Amino-6-oxopimelate (spontaneous)
   Water + proton + 2,3,4,5-Tetrahydrodipicolinate → L-2-Amino-6-oxopimelate  (cytosol)

8. N-acetyl-L,L-diaminopimelate deacetylase irreversible
   Water + N6-Acetyl-LL-2,6-diaminoheptanedioate → LL-2,6-Diaminoheptanedioate + Acetate  (cytosol)
   Genes: STH8232_RS09090

9. diaminopimelate decarboxylase, EC 4.1.1.20
   meso-2,6-Diaminoheptanedioate + proton → Carbon dioxide + L-lysine  (cytosol)
   Genes: WP_014621132.1 or STH8232_RS01530

Genes: 1051074.3.1851.peg, 1051074.3.428.peg, 1051074.3.1326.peg, WP_014621738.1, STH8232_RS06600, 1051074.3.1850.peg, STH8232_RS09160, proC, STH8232_RS09090, WP_014621132.1, STH8232_RS01530

Subsystem: Lysine metabolism